One subsystem of PlantCoreMetabolism v1.3.0 (cropsinsilico/tissue-specific-FBA-models), a genome-scale metabolic model of Zea mays: 5 reactions and 4 genes.

1. TYROSINE-AMINOTRANSFERASE-RXN:Tyrosine aminotransferase, EC 2.6.1.5
   L-Tyrosine + 2-KETOGLUTARATE <=> 0.53 P-HYDROXY-PHENYLPYRUVATE + 0.53 H+ + L-Glutamate + 0.47 P-HYDROXY-PHENYLPYRUVATE  (cytoplasm)

2. 4-HYDROXYPHENYLPYRUVATE-DIOXYGENASE-RXN:NIL, EC 1.13.11.27
   OXYGEN-MOLECULE + 0.53 P-HYDROXY-PHENYLPYRUVATE + 0.47 P-HYDROXY-PHENYLPYRUVATE => CARBON-DIOXIDE + 0.39 H+ + 0.92 Homogentisate + 0.08 HOMOGENTISATE  (cytoplasm)
   Genes: Zm00001d015356 or Zm00001d019365

3. HOMOGENTISATE-12-DIOXYGENASE-RXN:Homogentisate 1,2-dioxygenase, EC 1.13.11.5
   OXYGEN-MOLECULE + 0.92 Homogentisate + 0.08 HOMOGENTISATE => 0.08 H+ + 4-MALEYL-ACETOACETATE  (cytoplasm)
   Genes: Zm00001d045610

4. MALEYLACETOACETATE-ISOMERASE-RXN:Maleylacetoacetate isomerase, EC 5.2.1.2
   4-MALEYL-ACETOACETATE => 4-FUMARYL-ACETOACETATE  (cytoplasm)

5. FUMARYLACETOACETASE-RXN:Fumarylacetoacetase, EC 3.7.1.2
   4-FUMARYL-ACETOACETATE + H2O => H+ + Fumarate + ACETOACETATE  (cytoplasm)
   Genes: Zm00001d053663

Genes: Zm00001d015356, Zm00001d019365, Zm00001d045610, Zm00001d053663

Subsystem: tyrosinedegradationI